A KEGG organism pathway
Organism: Cyclobacterium marinum (Prokaryotes > Bacteria > Bacteroidota > Cyclobacterium) (part 3 of 7)
The steps and any description are KEGG's general ones. This genome's genes are matched to them by orthology.

## Reaction sequence 32
Step 1: Octanoyl-[acp] <=> [Lipoyl-carrier protein E2]-N6-octanoyl-L-lysine. Octanoyl-[acp] + Lipoyl-carrier protein E2 <=> [Lipoyl-carrier protein E2]-N6-octanoyl-L-lysine + Acyl-carrier protein (R12427, EC 2.3.1.181). Catalysed by lipoyl(octanoyl) transferase: Cycma_2156.
Step 2: [Lipoyl-carrier protein E2]-N6-octanoyl-L-lysine <=> Enzyme N6-(dihydrolipoyl)lysine. [Lipoyl-carrier protein E2]-N6-octanoyl-L-lysine + [Fe-S] cluster scaffold protein carrying a [4Fe-4S]2+ cluster + 2 S-Adenosyl-L-methionine + 2 Reduced [2Fe-2S] ferredoxin + 8 H+ <=> Enzyme N6-(dihydrolipoyl)lysine + [Fe-S] cluster scaffold protein + 2 Hydrogen sulfide + 4 Fe2+ + 2 L-Methionine + 2 5'-Deoxyadenosine + 2 Oxidized [2Fe-2S] ferredoxin (R12423, EC 2.8.1.8). Catalysed by lipoyl synthase: Cycma_1081.
Step 3: From the substrate of step 1: Octanoyl-[acp] <=> [Glycine cleavage system H]-N6-octanoyl-L-lysine. Octanoyl-[acp] + Glycine cleavage system H <=> [Glycine cleavage system H]-N6-octanoyl-L-lysine + Acyl-carrier protein (R12428, EC 2.3.1.181). Catalysed by lipoyl(octanoyl) transferase: Cycma_2156.
Step 4: [Glycine cleavage system H]-N6-octanoyl-L-lysine <=> Dihydrolipoylprotein. [Glycine cleavage system H]-N6-octanoyl-L-lysine + [Fe-S] cluster scaffold protein carrying a [4Fe-4S]2+ cluster + 2 S-Adenosyl-L-methionine + 2 Reduced [2Fe-2S] ferredoxin + 8 H+ <=> Dihydrolipoylprotein + [Fe-S] cluster scaffold protein + 2 Hydrogen sulfide + 4 Fe2+ + 2 L-Methionine + 2 5'-Deoxyadenosine + 2 Oxidized [2Fe-2S] ferredoxin (R12424, EC 2.8.1.8). Catalysed by lipoyl synthase: Cycma_1081.

## Reaction sequence 33
Step 1: L-Ornithine <=> L-Glutamate 5-semialdehyde. L-Ornithine + 2-Oxoglutarate <=> L-Glutamate 5-semialdehyde + L-Glutamate (R00667, EC 2.6.1.13). Catalysed by ornithine--oxo-acid transaminase: Cycma_2669.
Step 2: L-Glutamate 5-semialdehyde <=> (S)-1-Pyrroline-5-carboxylate. L-Glutamate 5-semialdehyde <=> (S)-1-Pyrroline-5-carboxylate + H2O (R03314). Non-enzymatic.
Step 3: (S)-1-Pyrroline-5-carboxylate <=> L-Proline. L-Proline + NAD+ <=> (S)-1-Pyrroline-5-carboxylate + NADH + H+ (R01248, EC 1.5.1.2). Catalysed by pyrroline-5-carboxylate reductase: Cycma_3508. Alternatively: L-Proline + NADP+ <=> (S)-1-Pyrroline-5-carboxylate + NADPH + H+ (R01251, EC 1.5.1.2). Catalysed by pyrroline-5-carboxylate reductase: Cycma_3508.
Step 4: L-Proline <=> (S)-1-Pyrroline-5-carboxylate. L-Proline + Quinone <=> (S)-1-Pyrroline-5-carboxylate + Hydroquinone (R01253, EC 1.5.5.2). Catalysed by proline dehydrogenase: Cycma_2631.

## Reaction sequence 34
Step 1: UDP-N-acetyl-alpha-D-glucosamine <=> UDP-N-acetyl-2-amino-2-deoxy-D-glucuronate. UDP-N-acetyl-alpha-D-glucosamine + 2 NAD+ + H2O <=> UDP-N-acetyl-2-amino-2-deoxy-D-glucuronate + 2 NADH + 2 H+ (R00421, EC 1.1.1.136). Catalysed by UDP-N-acetyl-D-glucosamine/UDP-N-acetyl-D-galactosamine dehydrogenase: Cycma_3080.
Step 2: UDP-N-acetyl-2-amino-2-deoxy-D-glucuronate <=> UDP-N-acetyl-D-galactosaminuronic acid (R08706, EC 5.1.3.45). Catalysed by UDP-N-acetylglucosamine/UDP-N-acetyl-alpha-D-glucosaminouronate 4-epimerase: Cycma_3084.
Step 3: From the substrate of step 1: UDP-N-acetyl-alpha-D-glucosamine <=> UDP-N-acetyl-D-galactosamine (R00418, EC 5.1.3.7). Catalysed by UDP-N-acetylglucosamine/UDP-N-acetyl-alpha-D-glucosaminouronate 4-epimerase: Cycma_3084.
Step 4: UDP-N-acetyl-D-galactosamine <=> UDP-N-acetyl-D-galactosaminuronic acid. UDP-N-acetyl-D-galactosamine + 2 NAD+ + H2O <=> UDP-N-acetyl-D-galactosaminuronic acid + 2 NADH + 2 H+ (R06894, EC 1.1.1.-). Catalysed by UDP-N-acetyl-D-glucosamine/UDP-N-acetyl-D-galactosamine dehydrogenase: Cycma_3080.

## Reaction sequence 35
Step 1: beta-Carotene <=> Echinenone. beta-Carotene + 2 Reduced acceptor + 2 Oxygen <=> Echinenone + 2 Acceptor + 3 H2O (R05345, EC 1.14.99.63). Catalysed by beta-carotene/zeaxanthin 4-ketolase: Cycma_1287.
Step 2: Echinenone <=> Canthaxanthin. Echinenone + 2 Reduced acceptor + 2 Oxygen <=> Canthaxanthin + 2 Acceptor + 3 H2O (R07563, EC 1.14.99.63). Catalysed by beta-carotene/zeaxanthin 4-ketolase: Cycma_1287.
Step 3: Canthaxanthin <=> Phoenicoxanthin. Canthaxanthin + 2 Reduced ferredoxin + H+ + Oxygen <=> Phoenicoxanthin + 2 Oxidized ferredoxin + H2O (R07568, EC 1.14.15.24). Catalysed by beta-carotene 3-hydroxylase: Cycma_2040.
Step 4: Phoenicoxanthin <=> Astaxanthin. Phoenicoxanthin + 2 Reduced ferredoxin + H+ + Oxygen <=> Astaxanthin + 2 Oxidized ferredoxin + H2O (R07572, EC 1.14.15.24). Catalysed by beta-carotene 3-hydroxylase: Cycma_2040.

## Reaction sequence 36
Step 1: D-Glucose 1-phosphate <=> dTDP-glucose. Reaction R02328 (Cycma_2715), as in step 1 of reaction sequence 31.
Step 2: dTDP-glucose <=> dTDP-4-oxo-6-deoxy-D-glucose. Reaction R06513 (Cycma_4915), as in step 2 of reaction sequence 31.
Step 3: dTDP-4-oxo-6-deoxy-D-glucose <=> dTDP-4-amino-4,6-dideoxy-D-galactose. dTDP-4-amino-4,6-dideoxy-D-galactose + 2-Oxoglutarate <=> dTDP-4-oxo-6-deoxy-D-glucose + L-Glutamate (R04438, EC 2.6.1.59). Catalysed by dTDP-4-amino-4,6-dideoxygalactose transaminase: Cycma_1991.
Step 4: dTDP-4-amino-4,6-dideoxy-D-galactose <=> dTDP-4-acetamido-4,6-dideoxy-alpha-D-galactose. Acetyl-CoA + dTDP-4-amino-4,6-dideoxy-D-galactose <=> CoA + dTDP-4-acetamido-4,6-dideoxy-alpha-D-galactose (R10142, EC 2.3.1.210). Catalysed by dTDP-4-amino-4,6-dideoxy-D-galactose acyltransferase: Cycma_3700.

## Reaction sequence 37
Step 1: Lycopene <=> gamma-Carotene (R05341, EC 5.5.1.19). Catalysed by lycopene beta-cyclase: Cycma_1789.
Step 2: gamma-Carotene <=> beta-Carotene (R03824, EC 5.5.1.19). Catalysed by lycopene beta-cyclase: Cycma_1789.
Step 3: beta-Carotene => beta-Cryptoxanthin. beta-Carotene + 2 Reduced ferredoxin + H+ + Oxygen <=> beta-Cryptoxanthin + 2 Oxidized ferredoxin + H2O (R07558, EC 1.14.15.24). Catalysed by beta-carotene 3-hydroxylase: Cycma_2040.
Step 4: beta-Cryptoxanthin => Zeaxanthin. beta-Cryptoxanthin + 2 Reduced ferredoxin + H+ + Oxygen <=> Zeaxanthin + 2 Oxidized ferredoxin + H2O (R07559, EC 1.14.15.24). Catalysed by beta-carotene 3-hydroxylase: Cycma_2040.

## Reaction sequence 38
Step 1: L-Glutamate <=> L-Glutamyl 5-phosphate. ATP + L-Glutamate <=> ADP + L-Glutamyl 5-phosphate (R00239, EC 2.7.2.11). Catalysed by glutamate 5-kinase: Cycma_3220.
Step 2: L-Glutamyl 5-phosphate <=> L-Glutamate 5-semialdehyde. L-Glutamate 5-semialdehyde + Orthophosphate + NADP+ <=> L-Glutamyl 5-phosphate + NADPH + H+ (R03313, EC 1.2.1.41). Catalysed by glutamate-5-semialdehyde dehydrogenase: Cycma_3219.
Step 3: L-Glutamate 5-semialdehyde <=> (S)-1-Pyrroline-5-carboxylate. L-Glutamate 5-semialdehyde <=> (S)-1-Pyrroline-5-carboxylate + H2O (R03314). Non-enzymatic.
Step 4: (S)-1-Pyrroline-5-carboxylate <=> L-Proline. Reaction R01251 (Cycma_3508), as in step 3 of reaction sequence 33.

## Reaction sequence 39
Step 1: Choline <=> Betaine aldehyde. Choline + Acceptor <=> Betaine aldehyde + Reduced acceptor (R01025, EC 1.1.99.1). Catalysed by choline dehydrogenase: Cycma_4850.
Step 2: Betaine aldehyde <=> Betaine. Betaine aldehyde + NAD+ + H2O <=> Betaine + NADH + 2 H+ (R02565, EC 1.2.1.8). Catalysed by betaine-aldehyde dehydrogenase: Cycma_4851. Alternatively: Betaine aldehyde + NADP+ + H2O <=> Betaine + NADPH + 2 H+ (R02566, EC 1.2.1.8). Catalysed by betaine-aldehyde dehydrogenase: Cycma_4851.

## Reaction sequence 40
Step 1: Phosphatidate <=> CDP-diacylglycerol. CTP + Phosphatidate <=> Diphosphate + CDP-diacylglycerol (R01799, EC 2.7.7.41). Catalysed by phosphatidate cytidylyltransferase: Cycma_1424.
Step 2: CDP-diacylglycerol <=> Phosphatidylserine. CDP-diacylglycerol + L-Serine <=> CMP + Phosphatidylserine (R01800, EC 2.7.8.8). Catalysed by CDP-diacylglycerol---serine O-phosphatidyltransferase: Cycma_0483.
Step 3: Phosphatidylserine <=> Phosphatidylethanolamine. Phosphatidylserine <=> Phosphatidylethanolamine + CO2 (R02055, EC 4.1.1.65). Catalysed by phosphatidylserine decarboxylase: Cycma_1425.

## Reaction sequence 41
Step 1: GDP-mannose <=> GDP-4-dehydro-6-deoxy-D-mannose. GDP-mannose <=> GDP-4-dehydro-6-deoxy-D-mannose + H2O (R00888, EC 4.2.1.47). Catalysed by GDPmannose 4,6-dehydratase: Cycma_0693.
Step 2: GDP-4-dehydro-6-deoxy-D-mannose <=> GDP-L-fucose. GDP-L-fucose + NADP+ <=> GDP-4-dehydro-6-deoxy-D-mannose + NADPH + H+ (R05692, EC 1.1.1.271). Catalysed by GDP-L-fucose synthase: Cycma_0694.

## Reaction sequence 42
Step 1: UDP-glucose <=> UDP-glucuronate. UDP-glucose + H2O + 2 NAD+ <=> UDP-glucuronate + 2 NADH + 2 H+ (R00286, EC 1.1.1.22). Catalysed by UDPglucose 6-dehydrogenase: Cycma_5090.
Step 2: UDP-glucuronate <=> UDP-D-galacturonate (R01385, EC 5.1.3.6). Catalysed by UDP-glucuronate 4-epimerase: Cycma_3085.

## Reaction sequence 43 (genes listed for only part of it)
Step 1: Palmitoyl-CoA <=> trans-Hexadec-2-enoyl-CoA. Palmitoyl-CoA + FAD <=> trans-Hexadec-2-enoyl-CoA + FADH2 (R01279, EC 1.3.3.6). Catalysed by acyl-CoA oxidase: Cycma_3937.
Step 2: trans-Hexadec-2-enoyl-CoA <=> (S)-3-Hydroxyhexadecanoyl-CoA. Reaction R04738. No gene is listed for this step.
Step 3: (S)-3-Hydroxyhexadecanoyl-CoA <=> 3-Oxopalmitoyl-CoA. (S)-3-Hydroxyhexadecanoyl-CoA + NAD+ <=> 3-Oxopalmitoyl-CoA + NADH + H+ (R04737, EC 1.1.1.35). Catalysed by 3-hydroxyacyl-CoA dehydrogenase: Cycma_1806.
Step 4: 3-Oxopalmitoyl-CoA <=> Tetradecanoyl-CoA + Acetyl-CoA. Tetradecanoyl-CoA + Acetyl-CoA <=> CoA + 3-Oxopalmitoyl-CoA (R03991, EC 2.3.1.16). Catalysed by acetyl-CoA acyltransferase: Cycma_1807.
Step 5: Tetradecanoyl-CoA <=> trans-Tetradec-2-enoyl-CoA. Tetradecanoyl-CoA + FAD <=> trans-Tetradec-2-enoyl-CoA + FADH2 (R03990, EC 1.3.3.6). Catalysed by acyl-CoA oxidase: Cycma_3937.
Step 6: trans-Tetradec-2-enoyl-CoA <=> (S)-3-Hydroxytetradecanoyl-CoA. Reaction R04740. No gene is listed for this step.
Step 7: (S)-3-Hydroxytetradecanoyl-CoA <=> 3-Oxotetradecanoyl-CoA. (S)-3-Hydroxytetradecanoyl-CoA + NAD+ <=> 3-Oxotetradecanoyl-CoA + NADH (R04739, EC 1.1.1.35). Catalysed by 3-hydroxyacyl-CoA dehydrogenase: Cycma_1806.
Step 8: 3-Oxotetradecanoyl-CoA <=> Lauroyl-CoA + Acetyl-CoA. Lauroyl-CoA + Acetyl-CoA <=> CoA + 3-Oxotetradecanoyl-CoA (R03858, EC 2.3.1.16). Catalysed by acetyl-CoA acyltransferase: Cycma_1807.
Step 9: Lauroyl-CoA <=> 2-trans-Dodecenoyl-CoA. Lauroyl-CoA + FAD <=> 2-trans-Dodecenoyl-CoA + FADH2 (R03857, EC 1.3.3.6). Catalysed by acyl-CoA oxidase: Cycma_3937.
Step 10: 2-trans-Dodecenoyl-CoA <=> (S)-3-Hydroxydodecanoyl-CoA. Reaction R04170. No gene is listed for this step.
Step 11: (S)-3-Hydroxydodecanoyl-CoA <=> 3-Oxododecanoyl-CoA. (S)-3-Hydroxydodecanoyl-CoA + NAD+ <=> 3-Oxododecanoyl-CoA + NADH + H+ (R04741, EC 1.1.1.35). Catalysed by 3-hydroxyacyl-CoA dehydrogenase: Cycma_1806.
Step 12: 3-Oxododecanoyl-CoA <=> Decanoyl-CoA + Acetyl-CoA. Decanoyl-CoA + Acetyl-CoA <=> CoA + 3-Oxododecanoyl-CoA (R04742, EC 2.3.1.16). Catalysed by acetyl-CoA acyltransferase: Cycma_1807.
Step 13: Decanoyl-CoA <=> trans-Dec-2-enoyl-CoA. Decanoyl-CoA + FAD <=> trans-Dec-2-enoyl-CoA + FADH2 (R04754, EC 1.3.3.6). Catalysed by acyl-CoA oxidase: Cycma_3937.
Step 14: trans-Dec-2-enoyl-CoA <=> (S)-Hydroxydecanoyl-CoA. Reaction R04744. No gene is listed for this step.
Step 15: (S)-Hydroxydecanoyl-CoA <=> 3-Oxodecanoyl-CoA. (S)-Hydroxydecanoyl-CoA + NAD+ <=> 3-Oxodecanoyl-CoA + NADH + H+ (R04743, EC 1.1.1.35). Catalysed by 3-hydroxyacyl-CoA dehydrogenase: Cycma_1806.
Step 16: 3-Oxodecanoyl-CoA <=> Octanoyl-CoA + Acetyl-CoA. Octanoyl-CoA + Acetyl-CoA <=> CoA + 3-Oxodecanoyl-CoA (R03778, EC 2.3.1.16). Catalysed by acetyl-CoA acyltransferase: Cycma_1807.
Step 17: Octanoyl-CoA <=> trans-Oct-2-enoyl-CoA. Octanoyl-CoA + FAD <=> trans-Oct-2-enoyl-CoA + FADH2 (R03777, EC 1.3.3.6). Catalysed by acyl-CoA oxidase: Cycma_3937.
Step 18: trans-Oct-2-enoyl-CoA <=> (S)-3-Hydroxyoctanoyl-CoA. Reaction R04746. No gene is listed for this step.
Step 19: (S)-3-Hydroxyoctanoyl-CoA <=> 3-Oxooctanoyl-CoA. (S)-3-Hydroxyoctanoyl-CoA + NAD+ <=> 3-Oxooctanoyl-CoA + NADH + H+ (R04745, EC 1.1.1.35). Catalysed by 3-hydroxyacyl-CoA dehydrogenase: Cycma_1806.
Step 20: 3-Oxooctanoyl-CoA <=> Hexanoyl-CoA + Acetyl-CoA. Hexanoyl-CoA + Acetyl-CoA <=> CoA + 3-Oxooctanoyl-CoA (R04747, EC 2.3.1.16). Catalysed by acetyl-CoA acyltransferase: Cycma_1807.
Step 21: Hexanoyl-CoA <=> trans-Hex-2-enoyl-CoA. Hexanoyl-CoA + FAD <=> trans-Hex-2-enoyl-CoA + FADH2 (R04751, EC 1.3.3.6). Catalysed by acyl-CoA oxidase: Cycma_3937.
Step 22: trans-Hex-2-enoyl-CoA <=> (S)-Hydroxyhexanoyl-CoA. Reaction R04749. No gene is listed for this step.
Step 23: (S)-Hydroxyhexanoyl-CoA <=> 3-Oxohexanoyl-CoA. (S)-Hydroxyhexanoyl-CoA + NAD+ <=> 3-Oxohexanoyl-CoA + NADH + H+ (R04748, EC 1.1.1.35). Catalysed by 3-hydroxyacyl-CoA dehydrogenase: Cycma_1806.
Step 24: 3-Oxohexanoyl-CoA <=> Butanoyl-CoA + Acetyl-CoA. Acetyl-CoA + Butanoyl-CoA <=> CoA + 3-Oxohexanoyl-CoA (R01177, EC 2.3.1.16, 2.3.1.9). Catalysed by acetyl-CoA C-acetyltransferase: Cycma_2693; acetyl-CoA acyltransferase: Cycma_1807.
Step 25: Butanoyl-CoA <=> Crotonoyl-CoA. Butanoyl-CoA + FAD <=> FADH2 + Crotonoyl-CoA (R01175, EC 1.3.3.6). Catalysed by acyl-CoA oxidase: Cycma_3937.
Step 26: Crotonoyl-CoA <=> (S)-3-Hydroxybutanoyl-CoA. (S)-3-Hydroxybutanoyl-CoA <=> Crotonoyl-CoA + H2O (R03026, EC 4.2.1.150). Catalysed by short-chain-enoyl-CoA hydratase: Cycma_0446.
Step 27: (S)-3-Hydroxybutanoyl-CoA <=> Acetoacetyl-CoA. (S)-3-Hydroxybutanoyl-CoA + NAD+ <=> Acetoacetyl-CoA + NADH + H+ (R01975, EC 1.1.1.35). Catalysed by 3-hydroxyacyl-CoA dehydrogenase: Cycma_1806.
Step 28: Acetoacetyl-CoA <=> Acetyl-CoA. 2 Acetyl-CoA <=> CoA + Acetoacetyl-CoA (R00238, EC 2.3.1.16, 2.3.1.9). Catalysed by acetyl-CoA C-acetyltransferase: Cycma_2693; acetyl-CoA acyltransferase: Cycma_1807.

## Reaction sequence 44 (genes listed for only part of it)
Step 1: beta-D-Glucose 6-phosphate <=> D-Glucono-1,5-lactone 6-phosphate. Reaction R02736 or R10907. No gene is listed for this step.
Step 2: D-Glucono-1,5-lactone 6-phosphate <=> 6-Phospho-D-gluconate. D-Glucono-1,5-lactone 6-phosphate + H2O <=> 6-Phospho-D-gluconate (R02035, EC 3.1.1.31). Catalysed by 6-phosphogluconolactonase: Cycma_2862, Cycma_3806.
Step 3: 6-Phospho-D-gluconate <=> D-Ribulose 5-phosphate. 6-Phospho-D-gluconate + NADP+ <=> D-Ribulose 5-phosphate + CO2 + NADPH + H+ (R01528, EC 1.1.1.44). Catalysed by 6-phosphogluconate dehydrogenase: Cycma_4173. Alternatively: 6-Phospho-D-gluconate + NAD+ <=> D-Ribulose 5-phosphate + CO2 + NADH + H+ (R10221, EC 1.1.1.343). Catalysed by 6-phosphogluconate dehydrogenase: Cycma_4173.
Step 4: D-Ribulose 5-phosphate <=> D-Xylulose 5-phosphate. Reaction R01529 (Cycma_4253), as in step 4 of reaction sequence 19.
Step 5: From the product of step 3: D-Ribulose 5-phosphate <=> D-Ribose 5-phosphate. Reaction R01056 (Cycma_1100), as in step 5 of reaction sequence 19.
Step 6: D-Ribose 5-phosphate + D-Xylulose 5-phosphate <=> Sedoheptulose 7-phosphate + D-Glyceraldehyde 3-phosphate. Reaction R01641 (Cycma_4614, Cycma_4615), as in step 3 of reaction sequence 19.
Step 7: Sedoheptulose 7-phosphate + D-Glyceraldehyde 3-phosphate <=> D-Erythrose 4-phosphate + D-Fructose 6-phosphate. Reaction R08575 (Cycma_0309), as in step 2 of reaction sequence 19.
Step 8: D-Erythrose 4-phosphate + D-Xylulose 5-phosphate <=> D-Fructose 6-phosphate + D-Glyceraldehyde 3-phosphate. Reaction R01067 (Cycma_4614, Cycma_4615), as in step 1 of reaction sequence 19.
Step 9: D-Fructose 6-phosphate <=> alpha-D-Glucose 6-phosphate. Reaction R13199 (Cycma_0379), as in step 2 of reaction sequence 4.
Step 10: alpha-D-Glucose 6-phosphate <=> beta-D-Glucose 6-phosphate (R02739, EC 5.3.1.9). Catalysed by glucose-6-phosphate isomerase: Cycma_0379.

## Reaction sequence 45 (genes listed for only part of it)
Step 1: UDP-N-acetyl-alpha-D-glucosamine <=> UDP-3-O-(3-hydroxytetradecanoyl)-N-acetylglucosamine. (3R)-3-Hydroxytetradecanoyl-[acyl-carrier protein] + UDP-N-acetyl-alpha-D-glucosamine <=> Acyl-carrier protein + UDP-3-O-(3-hydroxytetradecanoyl)-N-acetylglucosamine (R04567, EC 2.3.1.129). Catalysed by UDP-N-acetylglucosamine acyltransferase: Cycma_0925.
Step 2: UDP-3-O-(3-hydroxytetradecanoyl)-N-acetylglucosamine <=> UDP-3-O-(3-hydroxytetradecanoyl)-D-glucosamine. UDP-3-O-(3-hydroxytetradecanoyl)-N-acetylglucosamine + H2O <=> UDP-3-O-(3-hydroxytetradecanoyl)-D-glucosamine + Acetate (R04587, EC 3.5.1.108). Catalysed by UDP-3-O-[3-hydroxymyristoyl] N-acetylglucosamine deacetylase / 3-hydroxyacyl-[acyl-carrier-protein] dehydratase: Cycma_0924.
Step 3: UDP-3-O-(3-hydroxytetradecanoyl)-D-glucosamine <=> UDP-2,3-bis(3-hydroxytetradecanoyl)glucosamine. UDP-3-O-(3-hydroxytetradecanoyl)-D-glucosamine + (3R)-3-Hydroxytetradecanoyl-[acyl-carrier protein] <=> UDP-2,3-bis(3-hydroxytetradecanoyl)glucosamine + Acyl-carrier protein (R04550, EC 2.3.1.191). Catalysed by UDP-3-O-[3-hydroxymyristoyl] glucosamine N-acyltransferase: Cycma_0923.
Step 4: UDP-2,3-bis(3-hydroxytetradecanoyl)glucosamine <=> Lipid X. UDP-2,3-bis(3-hydroxytetradecanoyl)glucosamine + H2O <=> UMP + Lipid X (R04549, EC 3.6.1.54). Catalysed by UDP-2,3-diacylglucosamine hydrolase: Cycma_3483.
Step 5: UDP-2,3-bis(3-hydroxytetradecanoyl)glucosamine + Lipid X <=> Lipid A disaccharide. UDP-2,3-bis(3-hydroxytetradecanoyl)glucosamine + Lipid X <=> UDP + Lipid A disaccharide (R04606, EC 2.4.1.182). Catalysed by lipid-A-disaccharide synthase: Cycma_2846.
Step 6: Lipid A disaccharide <=> 2,3,2'3'-Tetrakis(3-hydroxytetradecanoyl)-D-glucosaminyl-1,6-beta-D-glucosamine 1,4'-bisphosphate. ATP + Lipid A disaccharide <=> ADP + 2,3,2'3'-Tetrakis(3-hydroxytetradecanoyl)-D-glucosaminyl-1,6-beta-D-glucosamine 1,4'-bisphosphate (R04657, EC 2.7.1.130). Catalysed by tetraacyldisaccharide 4'-kinase: Cycma_3177.
Step 7: 2,3,2'3'-Tetrakis(3-hydroxytetradecanoyl)-D-glucosaminyl-1,6-beta-D-glucosamine 1,4'-bisphosphate <=> 3-Deoxy-D-manno-octulosonyl-lipid IV(A). 2,3,2'3'-Tetrakis(3-hydroxytetradecanoyl)-D-glucosaminyl-1,6-beta-D-glucosamine 1,4'-bisphosphate + CMP-3-deoxy-D-manno-octulosonate <=> 3-Deoxy-D-manno-octulosonyl-lipid IV(A) + CMP (R04658, EC 2.4.99.12). Catalysed by 3-deoxy-D-manno-octulosonic-acid transferase: Cycma_1876.
Step 8: 3-Deoxy-D-manno-octulosonyl-lipid IV(A) <=> KDO2-lipid IVA. 3-Deoxy-D-manno-octulosonyl-lipid IV(A) + CMP-3-deoxy-D-manno-octulosonate <=> KDO2-lipid IVA + CMP (R05074, EC 2.4.99.13). Catalysed by 3-deoxy-D-manno-octulosonic-acid transferase: Cycma_1876.
Step 9: KDO2-lipid IVA <=> Lauroyl-KDO2-lipid IV(A). Dodecanoyl-[acyl-carrier protein] + KDO2-lipid IVA <=> Lauroyl-KDO2-lipid IV(A) + Acyl-carrier protein (R05146, EC 2.3.1.241). Catalysed by Kdo2-lipid IVA lauroyltransferase/acyltransferase: Cycma_2562.
Step 10: Lauroyl-KDO2-lipid IV(A) <=> KDO2-lipid A. Reaction R05075. No gene is listed for this step.

## Reaction sequence 46 (genes listed for only part of it)
Step 1: L-Aspartate <=> 4-Phospho-L-aspartate. Reaction R00480 (Cycma_1127, Cycma_1827, Cycma_0361), as in step 1 of reaction sequence 9.
Step 2: 4-Phospho-L-aspartate <=> L-Aspartate 4-semialdehyde. Reaction R02291 (Cycma_1939), as in step 2 of reaction sequence 9.
Step 3: L-Aspartate 4-semialdehyde <=> (2S,4S)-4-Hydroxy-2,3,4,5-tetrahydrodipicolinate. Reaction R10147 (Cycma_2422, Cycma_4359), as in step 3 of reaction sequence 11.
Step 4: (2S,4S)-4-Hydroxy-2,3,4,5-tetrahydrodipicolinate <=> 2,3,4,5-Tetrahydrodipicolinate. Reaction R04198 (Cycma_4397), as in step 4 of reaction sequence 11. Alternatively: Reaction R04199 (Cycma_4397), as in step 4 of reaction sequence 11.
Step 5: 2,3,4,5-Tetrahydrodipicolinate <=> N-Succinyl-2-L-amino-6-oxoheptanedioate. Succinyl-CoA + 2,3,4,5-Tetrahydrodipicolinate + H2O <=> CoA + N-Succinyl-2-L-amino-6-oxoheptanedioate (R04365, EC 2.3.1.117). Catalysed by 2,3,4,5-tetrahydropyridine-2,6-dicarboxylate N-succinyltransferase: Cycma_4287.
Step 6: N-Succinyl-2-L-amino-6-oxoheptanedioate <=> N-Succinyl-LL-2,6-diaminoheptanedioate. N-Succinyl-LL-2,6-diaminoheptanedioate + 2-Oxoglutarate <=> N-Succinyl-2-L-amino-6-oxoheptanedioate + L-Glutamate (R04475, EC 2.6.1.17). Catalysed by acetylornithine/N-succinyldiaminopimelate aminotransferase: Cycma_3912, Cycma_4808.
Step 7: N-Succinyl-LL-2,6-diaminoheptanedioate <=> LL-2,6-Diaminoheptanedioate. Reaction R02734. No gene is listed for this step.
Step 8: LL-2,6-Diaminoheptanedioate <=> meso-2,6-Diaminoheptanedioate. Reaction R02735 (Cycma_1792), as in step 6 of reaction sequence 11.
Step 9: meso-2,6-Diaminoheptanedioate <=> L-Lysine. Reaction R00451 (Cycma_1046, Cycma_2207), as in step 7 of reaction sequence 11.

## Reaction sequence 47 (genes listed for only part of it)
Step 1: GTP <=> 2,5-Diamino-6-(5-phospho-D-ribosylamino)pyrimidin-4(3H)-one. GTP + 4 H2O <=> Formate + 2,5-Diamino-6-(5-phospho-D-ribosylamino)pyrimidin-4(3H)-one + 2 Orthophosphate (R00425, EC 3.5.4.25). Catalysed by 3,4-dihydroxy 2-butanone 4-phosphate synthase / GTP cyclohydrolase II: Cycma_3462.
Step 2: 2,5-Diamino-6-(5-phospho-D-ribosylamino)pyrimidin-4(3H)-one <=> 5-Amino-6-(5'-phosphoribosylamino)uracil. 2,5-Diamino-6-(5-phospho-D-ribosylamino)pyrimidin-4(3H)-one + H2O <=> 5-Amino-6-(5'-phosphoribosylamino)uracil + Ammonia (R03459, EC 3.5.4.26). Catalysed by diaminohydroxyphosphoribosylaminopyrimidine deaminase / 5-amino-6-(5-phosphoribosylamino)uracil reductase: Cycma_1477.
Step 3: 5-Amino-6-(5'-phosphoribosylamino)uracil <=> 5-Amino-6-(5'-phospho-D-ribitylamino)uracil. 5-Amino-6-(5'-phospho-D-ribitylamino)uracil + NADP+ <=> 5-Amino-6-(5'-phosphoribosylamino)uracil + NADPH + H+ (R03458, EC 1.1.1.193). Catalysed by diaminohydroxyphosphoribosylaminopyrimidine deaminase / 5-amino-6-(5-phosphoribosylamino)uracil reductase: Cycma_1477.
Step 4: 5-Amino-6-(5'-phospho-D-ribitylamino)uracil <=> 5-Amino-6-(1-D-ribitylamino)uracil. Reaction R07280. No gene is listed for this step.
Step 5: New starting compound: D-Ribulose 5-phosphate <=> L-3,4-Dihydroxybutan-2-one 4-phosphate. D-Ribulose 5-phosphate <=> L-3,4-Dihydroxybutan-2-one 4-phosphate + Formate (R07281, EC 4.1.99.12). Catalysed by 3,4-dihydroxy 2-butanone 4-phosphate synthase / GTP cyclohydrolase II: Cycma_3462.
Step 6: 5-Amino-6-(1-D-ribitylamino)uracil + L-3,4-Dihydroxybutan-2-one 4-phosphate <=> 6,7-Dimethyl-8-(D-ribityl)lumazine. 5-Amino-6-(1-D-ribitylamino)uracil + L-3,4-Dihydroxybutan-2-one 4-phosphate <=> 6,7-Dimethyl-8-(D-ribityl)lumazine + 2 H2O + Orthophosphate (R04457, EC 2.5.1.78). Catalysed by 6,7-dimethyl-8-ribityllumazine synthase: Cycma_1128.
Step 7: 6,7-Dimethyl-8-(D-ribityl)lumazine <=> Riboflavin. 2 6,7-Dimethyl-8-(D-ribityl)lumazine <=> Riboflavin + 5-Amino-6-(1-D-ribitylamino)uracil (R00066, EC 2.5.1.9). Catalysed by riboflavin synthase: Cycma_0632.
Step 8: Riboflavin <=> FMN. ATP + Riboflavin <=> ADP + FMN (R00549, EC 2.7.1.26). Catalysed by riboflavin kinase / FMN adenylyltransferase: Cycma_4871.
Step 9: FMN <=> FAD. ATP + FMN <=> Diphosphate + FAD (R00161, EC 2.7.7.2). Catalysed by riboflavin kinase / FMN adenylyltransferase: Cycma_4871.

## Reaction sequence 48 (genes listed for only part of it)
Step 1: Chorismate <=> Isochorismate (R01717, EC 5.4.4.2). Catalysed by isochorismate synthase: Cycma_3171.
Step 2: Isochorismate <=> 2-Succinyl-5-enolpyruvyl-6-hydroxy-3-cyclohexene-1-carboxylate. Isochorismate + 2-Oxoglutarate <=> 2-Succinyl-5-enolpyruvyl-6-hydroxy-3-cyclohexene-1-carboxylate + CO2 (R08165, EC 2.2.1.9). Catalysed by 2-succinyl-5-enolpyruvyl-6-hydroxy-3-cyclohexene-1-carboxylate synthase: Cycma_3170.
Step 3: 2-Succinyl-5-enolpyruvyl-6-hydroxy-3-cyclohexene-1-carboxylate <=> (1R,6R)-6-Hydroxy-2-succinylcyclohexa-2,4-diene-1-carboxylate. Reaction R08166. No gene is listed for this step.
Step 4: (1R,6R)-6-Hydroxy-2-succinylcyclohexa-2,4-diene-1-carboxylate <=> 2-Succinylbenzoate. 2-Succinylbenzoate + H2O <=> (1R,6R)-6-Hydroxy-2-succinylcyclohexa-2,4-diene-1-carboxylate (R04031, EC 4.2.1.113). Catalysed by o-succinylbenzoate synthase: Cycma_4899.
Step 5: 2-Succinylbenzoate <=> 2-Succinylbenzoyl-CoA. ATP + 2-Succinylbenzoate + CoA <=> AMP + Diphosphate + 2-Succinylbenzoyl-CoA (R04030, EC 6.2.1.26). Catalysed by o-succinylbenzoate---CoA ligase: Cycma_4987.
Step 6: 2-Succinylbenzoyl-CoA <=> 1,4-Dihydroxy-2-naphthoyl-CoA. 2-Succinylbenzoyl-CoA <=> 1,4-Dihydroxy-2-naphthoyl-CoA + H2O (R07263, EC 4.1.3.36). Catalysed by naphthoate synthase: Cycma_4988.
Step 7: 1,4-Dihydroxy-2-naphthoyl-CoA <=> 1,4-Dihydroxy-2-naphthoate. 1,4-Dihydroxy-2-naphthoyl-CoA + H2O <=> 1,4-Dihydroxy-2-naphthoate + CoA (R07262, EC 3.1.2.28). Catalysed by 1,4-dihydroxy-2-naphthoyl-CoA hydrolase: Cycma_3172.
Step 8: 1,4-Dihydroxy-2-naphthoate + all-trans-Polyprenyl diphosphate <=> Demethylmenaquinol. all-trans-Polyprenyl diphosphate + 1,4-Dihydroxy-2-naphthoate <=> Demethylmenaquinol + Diphosphate + CO2 (R10757, EC 2.5.1.74). Catalysed by 1,4-dihydroxy-2-naphthoate polyprenyltransferase: Cycma_4624.
Step 9: Demethylmenaquinol <=> Menaquinol. Demethylmenaquinol + S-Adenosyl-L-methionine <=> Menaquinol + S-Adenosyl-L-homocysteine (R09736, EC 2.1.1.163). Catalysed by demethylmenaquinone methyltransferase / 2-methoxy-6-polyprenyl-1,4-benzoquinol methylase: Cycma_1822.

## Reaction sequence 49 (genes listed for only part of it)
Step 1: D-Glyceraldehyde 3-phosphate + Pyruvate <=> 1-Deoxy-D-xylulose 5-phosphate. Pyruvate + D-Glyceraldehyde 3-phosphate <=> 1-Deoxy-D-xylulose 5-phosphate + CO2 (R05636, EC 2.2.1.7). Catalysed by 1-deoxy-D-xylulose-5-phosphate synthase: Cycma_1667.
Step 2: 1-Deoxy-D-xylulose 5-phosphate <=> 2-C-Methyl-D-erythritol 4-phosphate. 2-C-Methyl-D-erythritol 4-phosphate + NADP+ <=> 1-Deoxy-D-xylulose 5-phosphate + NADPH + H+ (R05688, EC 1.1.1.267). Catalysed by 1-deoxy-D-xylulose-5-phosphate reductoisomerase: Cycma_0983.
Step 3: 2-C-Methyl-D-erythritol 4-phosphate <=> 4-(Cytidine 5'-diphospho)-2-C-methyl-D-erythritol. 2-C-Methyl-D-erythritol 4-phosphate + CTP <=> 4-(Cytidine 5'-diphospho)-2-C-methyl-D-erythritol + Diphosphate (R05633, EC 2.7.7.60). Catalysed by 2-C-methyl-D-erythritol 4-phosphate cytidylyltransferase: Cycma_0830.
Step 4: 4-(Cytidine 5'-diphospho)-2-C-methyl-D-erythritol <=> 2-Phospho-4-(cytidine 5'-diphospho)-2-C-methyl-D-erythritol. 4-(Cytidine 5'-diphospho)-2-C-methyl-D-erythritol + ATP <=> 2-Phospho-4-(cytidine 5'-diphospho)-2-C-methyl-D-erythritol + ADP (R05634, EC 2.7.1.148). Catalysed by 4-diphosphocytidyl-2-C-methyl-D-erythritol kinase: Cycma_2374.
Step 5: 2-Phospho-4-(cytidine 5'-diphospho)-2-C-methyl-D-erythritol <=> 2-C-Methyl-D-erythritol 2,4-cyclodiphosphate. 2-Phospho-4-(cytidine 5'-diphospho)-2-C-methyl-D-erythritol <=> 2-C-Methyl-D-erythritol 2,4-cyclodiphosphate + CMP (R05637, EC 4.6.1.12). Catalysed by 2-C-methyl-D-erythritol 2,4-cyclodiphosphate synthase: Cycma_1350.
Step 6: 2-C-Methyl-D-erythritol 2,4-cyclodiphosphate <=> 1-Hydroxy-2-methyl-2-butenyl 4-diphosphate. 2-C-Methyl-D-erythritol 2,4-cyclodiphosphate + 2 Reduced ferredoxin <=> 1-Hydroxy-2-methyl-2-butenyl 4-diphosphate + H2O + 2 Oxidized ferredoxin (R08689, EC 1.17.7.1). Catalysed by (E)-4-hydroxy-3-methylbut-2-enyl-diphosphate synthase: Cycma_2300. Alternatively: 1-Hydroxy-2-methyl-2-butenyl 4-diphosphate + H2O + Oxidized flavodoxin <=> 2-C-Methyl-D-erythritol 2,4-cyclodiphosphate + Reduced flavodoxin (R10859, EC 1.17.7.3). Catalysed by (E)-4-hydroxy-3-methylbut-2-enyl-diphosphate synthase: Cycma_2300.
Step 7: 1-Hydroxy-2-methyl-2-butenyl 4-diphosphate <=> Isopentenyl diphosphate. 1-Hydroxy-2-methyl-2-butenyl 4-diphosphate + 2 Reduced ferredoxin + 2 H+ <=> Isopentenyl diphosphate + 2 Oxidized ferredoxin + H2O (R05884, EC 1.17.7.4). Catalysed by 4-hydroxy-3-methylbut-2-en-1-yl diphosphate reductase: Cycma_1288, Cycma_1998.
Step 8: Isopentenyl diphosphate <=> Dimethylallyl diphosphate. Reaction R01123. No gene is listed for this step.

## Reaction sequence 50 (genes listed for only part of it)
Step 1: Malonyl-[acyl-carrier protein] <=> Malonyl-[acp] methyl ester. Reaction R09543. No gene is listed for this step.
Step 2: Malonyl-[acp] methyl ester <=> 3-Ketoglutaryl-[acp] methyl ester. Malonyl-[acp] methyl ester + Malonyl-[acyl-carrier protein] <=> 3-Ketoglutaryl-[acp] methyl ester + CO2 + Acyl-carrier protein (R10115, EC 2.3.1.179). Catalysed by 3-oxoacyl-[acyl-carrier-protein] synthase II: Cycma_0536.
Step 3: 3-Ketoglutaryl-[acp] methyl ester <=> 3-Hydroxyglutaryl-[acp] methyl ester. 3-Ketoglutaryl-[acp] methyl ester + NADPH + H+ <=> 3-Hydroxyglutaryl-[acp] methyl ester + NADP+ (R10116, EC 1.1.1.100). Catalysed by 3-oxoacyl-[acyl-carrier protein] reductase: Cycma_1227, Cycma_3204, Cycma_3228.
Step 4: 3-Hydroxyglutaryl-[acp] methyl ester <=> Enoylglutaryl-[acp] methyl ester. 3-Hydroxyglutaryl-[acp] methyl ester <=> Enoylglutaryl-[acp] methyl ester + H2O (R10117, EC 4.2.1.59). Catalysed by 3-hydroxyacyl-[acyl-carrier-protein] dehydratase: Cycma_4919.
Step 5: Enoylglutaryl-[acp] methyl ester <=> Glutaryl-[acp] methyl ester. Enoylglutaryl-[acp] methyl ester + NADPH + H+ <=> Glutaryl-[acp] methyl ester + NADP+ (R10118, EC 1.3.1.10). Catalysed by enoyl-[acyl-carrier protein] reductase I: Cycma_2384.
Step 6: Glutaryl-[acp] methyl ester <=> 3-Ketopimeloyl-[acp] methyl ester. Glutaryl-[acp] methyl ester + Malonyl-[acyl-carrier protein] <=> 3-Ketopimeloyl-[acp] methyl ester + CO2 + Acyl-carrier protein (R10119, EC 2.3.1.179). Catalysed by 3-oxoacyl-[acyl-carrier-protein] synthase II: Cycma_0536.
Step 7: 3-Ketopimeloyl-[acp] methyl ester <=> 3-Hydroxypimeloyl-[acp] methyl ester. 3-Ketopimeloyl-[acp] methyl ester + NADPH + H+ <=> 3-Hydroxypimeloyl-[acp] methyl ester + NADP+ (R10120, EC 1.1.1.100). Catalysed by 3-oxoacyl-[acyl-carrier protein] reductase: Cycma_1227, Cycma_3204, Cycma_3228.
Step 8: 3-Hydroxypimeloyl-[acp] methyl ester <=> Enoylpimeloyl-[acp] methyl ester. 3-Hydroxypimeloyl-[acp] methyl ester <=> Enoylpimeloyl-[acp] methyl ester + H2O (R10121, EC 4.2.1.59). Catalysed by 3-hydroxyacyl-[acyl-carrier-protein] dehydratase: Cycma_4919.

Name of this pathway: Metabolic pathways - Cyclobacterium marinum
KEGG pathway cmr01100
